Lactobacillus rhamnosus strain 4B15 (Tjmoutinho/Lactobacillus): genome-scale metabolic model of Lacticaseibacillus rhamnosus
File 47715.288.xml in the GitHub repository Tjmoutinho/Lactobacillus.

The model has 1119 reactions, 1170 metabolites and 633 genes. Metabolites by compartment: cytosol 1067, extracellular 103.
The model file names no subsystems; reactions are grouped by the subsystem or pathway that their identifiers have in BiGG, VMH, KEGG or MetaCyc, so a group may be only a fragment of its pathway.

Subsystems (reactions, genes):
- Reactions with no subsystem: 300, 228
- Transport: 109, 108
- Exchange and demand reactions: 104, 0
- Purine metabolism: 52, 43
- Pyrimidine metabolism: 45, 38
- Glycolysis / Gluconeogenesis: 23, 36
- Glycine, serine and threonine metabolism: 20, 22
- Pentose phosphate pathway: 19, 29
- Galactose metabolism: 17, 33
- Histidine metabolism: 15, 18
- Amino sugar and nucleotide sugar metabolism: 15, 18
- Pentose and glucuronate interconversions: 14, 17
- Porphyrin and chlorophyll metabolism: 14, 3
- Starch and sucrose metabolism: 12, 14
- Arginine and proline metabolism: 12, 10
- Alanine, aspartate and glutamate metabolism: 12, 13
- Fatty acid biosynthesis: 12, 5
- One carbon pool by folate: 11, 7
- Pantothenate and CoA biosynthesis: 10, 6
- Glycerophospholipid metabolism: 10, 9
- Pyruvate metabolism: 10, 20
- Fructose and mannose metabolism: 10, 17
- Nicotinate and nicotinamide metabolism: 10, 9
- Terpenoid backbone biosynthesis: 9, 11
- Cysteine and methionine metabolism: 9, 12
- Streptomycin biosynthesis: 8, 13
- Lysine biosynthesis: 8, 6
- Propanoate metabolism: 8, 11
- Glyoxylate and dicarboxylate metabolism: 8, 8
- Peptidoglycan biosynthesis: 7, 5
- Thiamine metabolism: 7, 8
- Phenylalanine, tyrosine and tryptophan biosynthesis: 7, 9
- Naphthalene degradation: 7, 3
- Ubiquinone and other terpenoid-quinone biosynthesis: 7, 6
- Primary bile acid biosynthesis: 6, 2
- Vitamin B6 metabolism: 6, 4
- Fatty acid elongation: 6, 1
- Inositol phosphate metabolism: 6, 7
- Anthocyanin biosynthesis: 6, 1
- Glutathione metabolism: 5, 7
- Sphingolipid metabolism: 4, 4
- Atrazine degradation: 4, 2
- Retinol metabolism: 4, 3
- Carbon fixation in photosynthetic organisms: 4, 6
- Valine, leucine and isoleucine degradation: 4, 2
- Folate biosynthesis: 4, 2
- Tryptophan metabolism: 4, 3
- Methane metabolism: 3, 7
- Phenylalanine metabolism: 3, 6
- Citrate cycle (TCA cycle): 3, 2
- Glycerolipid metabolism: 3, 5
- Ascorbate and aldarate metabolism: 3, 4
- Taurine and hypotaurine metabolism: 3, 6
- Geraniol degradation: 3, 1
- Riboflavin metabolism: 3, 2
- Chloroalkane and chloroalkene degradation: 3, 3
- Drug metabolism - cytochrome P450: 3, 2
- Butanoate metabolism: 3, 4
- D-Glutamine and D-glutamate metabolism: 3, 3
- Limonene and pinene degradation: 2, 1
- glycerol-3-phosphate to cytochrome bo oxidase electron transfer: 2, 1
- beta-Alanine metabolism: 2, 3
- Fatty Acid Degradation: 2, 3
- Steroid biosynthesis: 2, 1
- Arachidonic acid metabolism: 2, 1
- Ether lipid metabolism: 2, 1
- Polycyclic aromatic hydrocarbon degradation: 2, 1
- Lysine degradation: 2, 1
- D-Alanine metabolism: 2, 2
- Carotenoid biosynthesis: 2, 2
- Glycosphingolipid biosynthesis - ganglio series: 2, 2
- Benzoate degradation: 2, 2
- long-chain fatty acid activation: 2, 1
- Drug metabolism - other enzymes: 2, 2
- C5-Branched dibasic acid metabolism: 2, 2
- Tyrosine metabolism: 2, 4
- glycine betaine biosynthesis IV (from glycine): 2, 0
- superpathway of chorismate metabolism: 2, 0
- S-adenosyl-L-methionine cycle I: 1, 1
- superpathway of purines degradation in plants: 1, 1
- (aminomethyl)phosphonate degradation: 1, 1
- Phosphonate and phosphinate metabolism: 1, 1
- pyruvate fermentation to opines: 1, 1
- fructan biosynthesis: 1, 2
- glycerol degradation I: 1, 2
- citrate lyase activation: 1, 1
- Clavulanic acid biosynthesis: 1, 1
- Aminobenzoate degradation: 1, 1
- Synthesis and degradation of ketone bodies: 1, 1
- Lipoic acid metabolism: 1, 1
- succinoglycan biosynthesis: 1, 2
- Selenocompound metabolism: 1, 2
- Flavone and flavonol biosynthesis: 1, 1
- rubber biosynthesis: 1, 1
- Nitrogen metabolism: 1, 1
- sophoraflavanone G biosynthesis: 1, 1
- glycerol degradation V: 1, 3
- heterolactic fermentation: 1, 2
- ATP biosynthesis: 1, 5
- Lipopolysaccharide biosynthesis: 1, 1
- superpathway of methylglyoxal degradation: 1, 2
- aerobic respiration I (cytochrome c): 1, 1
- dibenzothiophene desulfurization: 1, 1
- lactose degradation II: 1, 1
- Cyanoamino acid metabolism: 1, 1
- ophiobolin F biosynthesis: 1, 3
- Metabolism of xenobiotics by cytochrome P450: 1, 2
- vicianin bioactivation: 1, 1
- L-lysine biosynthesis V: 1, 1
- superpathway of cytosolic glycolysis (plants), pyruvate dehydrogenase and TCA cycle: 1, 1
- Styrene degradation: 1, 1
- sedoheptulose bisphosphate bypass: 1, 3
- pentose phosphate pathway (oxidative branch) I: 1, 1
- 2'-deoxymugineic acid phytosiderophore biosynthesis: 1, 1
- superpathway of pentose and pentitol degradation: 1, 1
- poly(ribitol phosphate) wall teichoic acid biosynthesis I (B. subtilis): 1, 0
- L-leucine degradation I: 1, 0
- enterobacterial common antigen biosynthesis: 1, 0
- L-isoleucine degradation I: 1, 0

Biomass reaction GramPositiveBiomass auto biomass: 41.2914 ATP + 0.00793966 NAD + 0.00793966 NADP + 0.00793966 CoA + 0.00793966 FAD + 0.00793966 Pyridoxal phosphate + 0.00793966 S-Adenosyl-L-methionine + 0.261005 L-Glutamate + 0.00793966 Heme + 0.00793966 Mn2+ + 0.409331 Glycine + 0.00793966 Zn2+ + 0.267561 L-Alanine + 0.0424026 GTP + 0.323695 L-Lysine + 0.148326 L-Aspartate + 0.00793966 GSH + 0.00793966 Sulfate + 0.193398 L-Arginine + 0.0261242 CTP + 0.261005 L-Glutamine + 0.216753 L-Serine + 0.00793966 TPP + 0.00793966 Cu2+ + 0.113498 L-Methionine + 0.0282247 UTP + 0.00793966 Ca2+ + 0.0544956 L-Tryptophan + 0.176189 L-Phenylalanine + 41.257 H+ + 0.11104 L-Tyrosine + 0.056954 L-Cysteine + 0.00793966 Tetrahydrofolate + 0.00793966 Cl- + 0.34746 L-Leucine + 0.0143509 dATP + 0.00793966 Putrescine + 0.0819482 L-Histidine + 0.161028 L-Proline + 0.148326 L-Asparagine + 0.00793966 Co2+ + 0.307716 L-Valine + 0.186842 L-Threonine + 0.00793966 Calomide + 0.00793966 10-Formyltetrahydrofolate + 0.00793966 K+ + 0.00793966 Riboflavin + 0.0125234 dGTP + 0.00793966 Mg + 0.00793966 Spermidine + 0.270429 L-Isoleucine + 0.00793966 5-Methyltetrahydrofolate + 0.0125234 dCTP + 0.0143509 TTP + 0.00793966 Siroheme + 0.00180606 Bactoprenyl diphosphate + 0.00793966 Fe2+ + 0.00793966 fe3 + 0.00180606 tcam + 0.00793966 ACP + 0.00793966 2-Demethylmenaquinone 8 + 0.00793966 Menaquinone 8 + 0.00858713 phosphatidylethanolamine dioctadecanoyl + 0.00858713 Phosphatidylglycerol dioctadecanoyl + 0.00793966 Ubiquinone-8 + 0.00180606 Peptidoglycan polymer (n subunits) + 0.00180606 glycerol teichoic acid (n=45), linked, unsubstituted + 0.00180606 glycerol teichoic acid (n=45), linked, D-ala substituted + 0.00180606 glycerol teichoic acid (n=45), linked, glucose substituted + 0.00858713 Diisoheptadecanoylphosphatidylethanolamine + 0.00858713 Dianteisoheptadecanoylphosphatidylethanolamine + 0.00858713 Diisoheptadecanoylphosphatidylglycerol + 0.00858713 Dianteisoheptadecanoylphosphatidylglycerol + 0.00180606 Stearoyllipoteichoic acid (n=24), linked, unsubstituted + 0.00180606 Isoheptadecanoyllipoteichoic acid (n=24), linked, unsubstituted + 0.00180606 Anteisoheptadecanoyllipoteichoic acid (n=24), linked, unsubstituted + 0.00180606 Stearoyllipoteichoic acid (n=24), linked, glucose substituted + 0.00180606 Isoheptadecanoyllipoteichoic acid (n=24), linked, glucose substituted + 0.00180606 Anteisoheptadecanoyllipoteichoic acid (n=24), linked, glucose substituted + 0.00180606 Stearoyllipoteichoic acid (n=24), linked, N-acetyl-D-glucosamine + 0.00180606 Isoheptadecanoyllipoteichoic acid (n=24), linked, N-acetyl-D-glucosamine + 0.00180606 Anteisoheptadecanoyllipoteichoic acid (n=24), linked, N-acetyl-D-glucosamine + 0.00180606 Stearoyllipoteichoic acid (n=24), linked, D-alanine substituted + 0.00180606 Isoheptadecanoyllipoteichoic acid (n=24), linked, D-alanine substituted + 0.00180606 Anteisoheptadecanoyllipoteichoic acid (n=24), linked, D-alanine substituted + 0.00858713 Stearoylcardiolipin (B. subtilis) + 0.00858713 Isoheptadecanoylcardiolipin (B. subtilis) + 0.00858713 Anteisoheptadecanoylcardiolipin (B. subtilis) + Protein biosynthesis + DNA replication + RNA transcription => 45.354 H2O + 41.257 ADP + 41.2491 Phosphate + 0.184895 PPi + 0.00793966 Dimethylbenzimidazole + 0.00793966 Cobinamide + Biomass + 0.00793966 apo-ACP + 0.00722423 Peptidoglycan polymer (n-1 subunits)